A KEGG organism pathway
Organism: Chlamydia psittaci WS/RT/E30 (Prokaryotes > Bacteria > Chlamydiota > Chlamydia)
Derived from the reference map by orthology, which does not show that the pathway is active here.

[Reactions]
* Cys-Gly => Glycine + L-Cysteine. Cys-Gly + H2O <=> L-Cysteine + Glycine (R00899, EC 3.4.11.1). Catalysed by leucyl aminopeptidase: B601_0451.
* R-S-Cysteinylglycine => S-Substituted L-cysteine + Glycine. R-S-Cysteinylglycine + H2O <=> S-Substituted L-cysteine + Glycine (R04951, EC 3.4.11.1). Catalysed by leucyl aminopeptidase: B601_0451.
* NADP+ => NADPH. 6-Phospho-D-gluconate + NADP+ <=> D-Ribulose 5-phosphate + CO2 + NADPH + H+ (R01528, EC 1.1.1.44). Catalysed by 6-phosphogluconate dehydrogenase: gnd (B601_0478).
* NADP+ => NADPH. beta-D-Glucose 6-phosphate + NADP+ <=> D-Glucono-1,5-lactone 6-phosphate + NADPH + H+ (R02736, EC 1.1.1.363, 1.1.1.49). Catalysed by glucose-6-phosphate 1-dehydrogenase: zwf (B601_0595).

The pathway described above: Glutathione metabolism - Chlamydia psittaci WS/RT/E30
KEGG pathway cpst00480
Class: Metabolism > Metabolism of other amino acids
